Streptomycin biosynthesis in an organism or community that the file does not name
Subsystem of minNW_allOutput (diCenzo-GC/Tn-Core), a genome-scale metabolic model of an organism or community that the file does not name. It holds 5 reactions and 10 genes.
The model file names no subsystems; reactions are grouped by the subsystem or pathway that their identifiers have in BiGG, VMH, KEGG or MetaCyc, so a group may be only a fragment of its pathway.

reaction | equation | compartment | EC | gene rule | PMID
rxn01675_c0: dTTP:alpha-D-glucose-1-phosphate thymidylyltransferase | TTP + Glucose-1-phosphate <-> dTDPglucose + PPi | cytosol | 2.7.7.24 | smb21324 | -
rxn01997_c0: dTDPglucose 4,6-hydro-lyase | dTDPglucose -> H2O + dTDP-4-oxo-6-deoxy-D-glucose | cytosol | 4.2.1.46 | smb21326 or smb20239 or smb21052 or smb21426 or smb20458 | -
rxn02000_c0: dTDP-4-dehydro-6-deoxy-D-glucose 3,5-epimerase | dTDP-4-oxo-6-deoxy-D-glucose <-> dTDP-4-oxo-L-rhamnose | cytosol | 5.1.3.13 | smb21325 or smb21428 | -
rxn02003_c0: dTDP-6-deoxy-L-mannose:NADP+ 4-oxidoreductase | NADP + dTDP-rhamnose <-> H+ + NADPH + dTDP-4-oxo-L-rhamnose | cytosol | 1.1.1.133 | smb21327 | -
rxn00216_c0: ATP:D-glucose 6-phosphotransferase | ATP + D-Glucose <-> ADP + D-glucose-6-phosphate | cytosol | 2.7.1.1, 2.7.1.2 | smc02835 | -